Path2Models BMID000000141752: Tyrosine metabolism
Organism: Propionibacterium acnes TypeIA2 P.acn17
15 reactions and 9 genes.
The model assigns no subsystems; reactions are grouped by the KEGG pathway of their KEGG reaction, so a group may be only a fragment of its pathway. Arrows are two-way because the pipeline did not curate directions.

- 2 H(+) + succinate(2-) + NADPH <-> 4-oxobutanoate + H2O + NADP(+) in the intracellular. Succinate-semialdehyde:NADP+ oxidoreductase (EC 1.2.1.16, 1.2.1.79), encoded by TIA2EST22_00380 or MetaCyc_GJTL_75_MONOMER.
- 2 H(+) + NADH(2-) + succinate(2-) <-> 4-oxobutanoate + H2O + NAD(+) in the intracellular. Succinate-semialdehyde:NAD+ oxidoreductase (EC 1.2.1.16, 1.2.1.24), encoded by TIA2EST22_00380.
- H(+) + NADH(2-) + (4-hydroxyphenyl)acetaldehyde <-> 2-(4-hydroxyphenyl)ethanol + NAD(+) in the intracellular. 4-Hydroxyphenylethanol:NAD+ oxidoreductase (EC 1.1.1.1, 1.1.1.90), encoded by MetaCyc_GJTL_23_MONOMER.
- 3,4-dihydroxyphenylethyleneglycol + NAD(+) <-> H(+) + NADH(2-) + 3,4-dihydroxymandelaldehyde in the intracellular. 3,4-dihydroxyphenylethyleneglycol:NAD+ oxidoreductase (EC 1.1.1.1), encoded by MetaCyc_GJTL_23_MONOMER.
- H(+) + H2O + dioxygen + noradrenaline <-> H(+) + NH4(+) + 3,4-dihydroxymandelaldehyde + hydrogen peroxide in the intracellular. 4-[(1R)-2-Amino-1-hydroxyethyl]-1,2-benzenediol:oxygen oxidoreductase(deaminating)(flavin-containing) (EC 1.4.3.4), encoded by TIA2EST22_01290.
- H2O + R-adrenaline + dioxygen <-> 3,4-dihydroxymandelaldehyde + hydrogen peroxide + methylammonium in the intracellular. 4-[(1R)-1-Hydroxy-2-(methylamino)ethyl]-1,2-benzenediol:oxygen oxidoreductase(deaminating)(flavin-containing) (EC 1.4.3.4), encoded by TIA2EST22_01290.
- H(+) + H2O + dioxygen + Metanephrine <-> H(+) + 3-methoxy-4-hydroxyphenylglycolaldehyde + hydrogen peroxide + methylammonium in the intracellular. L-Metanephrine:oxygen oxidoreductase (deaminating) (flavin-containing) (EC 1.4.3.4), encoded by TIA2EST22_01290.
- H2O + dioxygen + L-Normetanephrine <-> NH4(+) + 3-methoxy-4-hydroxyphenylglycolaldehyde + hydrogen peroxide in the intracellular. L-Normetanephrine:oxygen oxidoreductase (deaminating) (copper-containing) (EC 1.4.3.4), encoded by TIA2EST22_01290.
- H2O + dopamine + dioxygen <-> 3,4-dihydroxyphenylacetaldehyde + NH4(+) + hydrogen peroxide in the intracellular. 4-(2-Aminoethyl)-1,2-benzenediol:oxygen oxidoreductase(deaminating)(flavin-containing) (EC 1.4.3.21, 1.4.3.4, 1.4.3.6, 1.4.9.2), encoded by TIA2EST22_01290.
- H2O + 3-methoxytyramine + dioxygen <-> NH4(+) + hydrogen peroxide + (4-hydroxy-3-methoxyphenyl)acetaldehyde in the intracellular. 3-Methoxytyramine:oxygen oxidoreductase (deaminating) (copper-containing) (EC 1.4.3.4), encoded by TIA2EST22_01290.
- H2O + dioxygen + tyramine <-> NH4(+) + hydrogen peroxide + (4-hydroxyphenyl)acetaldehyde in the intracellular. Tyramine:oxygen oxidoreductase(deaminating)(flavin-containing) (EC 1.4.3.21, 1.4.3.22, 1.4.3.4, 1.4.3.6, 1.4.9.2), encoded by TIA2EST22_01290.
- H(+) + H2O + dioxygen + L-tyrosine zwitterion <-> H(+) + NH4(+) + 3-(4-hydroxyphenyl)pyruvate + hydrogen peroxide in the intracellular. L-Tyrosine:oxygen oxidoreductase (deaminating) (EC 1.4.3.2), encoded by TIA2EST22_00160 or TIA2EST22_05725.
- 2-oxoglutarate + L-tyrosine zwitterion <-> 3-(4-hydroxyphenyl)pyruvate + L-glutamate in the intracellular. L-tyrosine:2-oxoglutarate aminotransferase (EC 2.6.1.1, 2.6.1.5, 2.6.1.57, 2.6.1.9), encoded by TIA2EST22_00160 or TIA2EST22_05725 or MetaCyc_GJTL_2302_MONOMER.
- pyruvate + L-tyrosine zwitterion <-> 3-(4-hydroxyphenyl)pyruvate + L-alanine zwitterion in the intracellular. L-tyrosine:pyruvate aminotransferase (EC 2.6.1.58), encoded by TIA2EST22_00160 or TIA2EST22_05725.
- 3-maleylpyruvate <-> 3-fumarylpyruvate in the intracellular. 3-Maleylpyruvate cis-trans-isomerase (EC 5.2.1.2, 5.2.1.4), encoded by TIA2EST22_04060 or MetaCyc_GJTL_797_MONOMER.